A KEGG organism pathway
Organism: Brucella suis bv. 1 (Prokaryotes > Bacteria > Alphaproteobacteria > Brucella)
The steps and any description are KEGG's general ones. This genome's genes are matched to them by orthology.

[Reactions]
- L-Asparagine => L-Aspartate. L-Asparagine + H2O <=> L-Aspartate + Ammonia (R00485, EC 3.5.1.1). Catalysed by L-asparaginase: BSS2_I1895, BSS2_I1897.
- Glycine <=> L-Serine. 5,10-Methylenetetrahydrofolate + Glycine + H2O <=> Tetrahydrofolate + L-Serine (R00945, EC 2.1.2.1). Catalysed by glycine hydroxymethyltransferase: glyA (BSS2_I0747).

The pathway described above: Cyanoamino acid metabolism - Brucella suis bv. 1
KEGG pathway bsf00460
Class: Metabolism > Metabolism of other amino acids
